Transport reactions (diffusion) in Kluyveromyces marxianus (part 2 of 6)
Subsystem of The Consensus Genome-Scale Metabolic Model of Kluyveromyces marxianus (LabFisUFV/KmarxianusEthanol), a genome-scale metabolic model of Kluyveromyces marxianus. It holds 1461 reactions and 105 genes.

- (S)-3-methyl-2-oxopentanoate [mitochondrion] + 13.7098 prot_W0TEW4 [cytoplasm] → (S)-3-methyl-2-oxopentanoate [cytoplasm]. diffusion: (S)-3-methyl-2-oxopentanoate [m]<=>[c], encoded by KLMA_60040.
- (S)-3-methyl-2-oxopentanoate [cytoplasm] + 13.7098 prot_W0TEW4 [cytoplasm] → (S)-3-methyl-2-oxopentanoate [mitochondrion]. diffusion: (S)-3-methyl-2-oxopentanoate [m]<=>[c] (reversible), encoded by KLMA_60040.
- (S)-3-methyl-2-oxopentanoate [cytoplasm] → (S)-3-methyl-2-oxopentanoate [extracellular]. diffusion: (S)-3-methyl-2-oxopentanoate[e]<=>[c] (reversible), no gene assigned.
- (S)-3-methyl-2-oxopentanoate [extracellular] → (S)-3-methyl-2-oxopentanoate [cytoplasm]. diffusion: (S)-3-methyl-2-oxopentanoate[e]<=>[c], no gene assigned.
- (S)-lactate [mitochondrion] + 2.79685 prot_W0TAL8 [cytoplasm] → (S)-lactate [cytoplasm]. diffusion: (S)-lactate [e]<=>[c], encoded by GRP78 [KLMA_20691].
- (S)-lactate [cytoplasm] + 2.79685 prot_W0TAL8 [cytoplasm] → (S)-lactate [mitochondrion]. diffusion: (S)-lactate [e]<=>[c] (reversible), encoded by GRP78 [KLMA_20691].
- (S)-lactate [mitochondrion] + 1.26966 prot_W0TEW4 [cytoplasm] → (S)-lactate [cytoplasm]. diffusion: (S)-lactate [e]<=>[c], encoded by KLMA_60040.
- (S)-lactate [cytoplasm] + 1.26966 prot_W0TEW4 [cytoplasm] → (S)-lactate [mitochondrion]. diffusion: (S)-lactate [e]<=>[c] (reversible), encoded by KLMA_60040.
- (S)-lactate [mitochondrion] + 1.16708 prot_W0T7W7 [cytoplasm] → (S)-lactate [cytoplasm]. diffusion: (S)-lactate [e]<=>[c], encoded by MCH1 [KLMA_20423].
- (S)-lactate [cytoplasm] + 1.16708 prot_W0T7W7 [cytoplasm] → (S)-lactate [mitochondrion]. diffusion: (S)-lactate [e]<=>[c] (reversible), encoded by MCH1 [KLMA_20423].
- (S)-lactate [mitochondrion] + 1.6042 prot_W0T5M8 [cytoplasm] → (S)-lactate [cytoplasm]. diffusion: (S)-lactate [e]<=>[c], encoded by SSA2 [KLMA_20459].
- (S)-lactate [cytoplasm] + 1.6042 prot_W0T5M8 [cytoplasm] → (S)-lactate [mitochondrion]. diffusion: (S)-lactate [e]<=>[c] (reversible), encoded by SSA2 [KLMA_20459].
- (S)-lactate [mitochondrion] + 0.921141 prot_W0THY0 [cytoplasm] → (S)-lactate [cytoplasm]. diffusion: (S)-lactate [e]<=>[c], encoded by SSA3 [KLMA_80367].
- (S)-lactate [cytoplasm] + 0.921141 prot_W0THY0 [cytoplasm] → (S)-lactate [mitochondrion]. diffusion: (S)-lactate [e]<=>[c] (reversible), encoded by SSA3 [KLMA_80367].
- (S)-lactate [mitochondrion] + 0.864676 prot_W0TEK8 [cytoplasm] → (S)-lactate [cytoplasm]. diffusion: (S)-lactate [e]<=>[c], encoded by SSB [KLMA_50592].
- (S)-lactate [cytoplasm] + 0.864676 prot_W0TEK8 [cytoplasm] → (S)-lactate [mitochondrion]. diffusion: (S)-lactate [e]<=>[c] (reversible), encoded by SSB [KLMA_50592].
- (S)-lactate [mitochondrion] + 1.49535 prot_W0T8D4 [cytoplasm] → (S)-lactate [cytoplasm]. diffusion: (S)-lactate [e]<=>[c], encoded by SSC1 [KLMA_10712].
- (S)-lactate [cytoplasm] + 1.49535 prot_W0T8D4 [cytoplasm] → (S)-lactate [mitochondrion]. diffusion: (S)-lactate [e]<=>[c] (reversible), encoded by SSC1 [KLMA_10712].
- (S)-lactate [mitochondrion] + 0.561855 prot_W0TD19 [cytoplasm] → (S)-lactate [cytoplasm]. diffusion: (S)-lactate [e]<=>[c], encoded by SSQ1 [KLMA_50274].
- (S)-lactate [cytoplasm] + 0.561855 prot_W0TD19 [cytoplasm] → (S)-lactate [mitochondrion]. diffusion: (S)-lactate [e]<=>[c] (reversible), encoded by SSQ1 [KLMA_50274].
- (S)-lactate [cytoplasm] + 2.79685 prot_W0TAL8 [cytoplasm] → (S)-lactate [extracellular]. diffusion: (S)-lactate [e]<=>[c], encoded by GRP78 [KLMA_20691].
- (S)-lactate [extracellular] + 2.79685 prot_W0TAL8 [cytoplasm] → (S)-lactate [cytoplasm]. diffusion: (S)-lactate [e]<=>[c] (reversible), encoded by GRP78 [KLMA_20691].
- (S)-lactate [cytoplasm] + 1.26966 prot_W0TEW4 [cytoplasm] → (S)-lactate [extracellular]. diffusion: (S)-lactate [e]<=>[c], encoded by KLMA_60040.
- (S)-lactate [extracellular] + 1.26966 prot_W0TEW4 [cytoplasm] → (S)-lactate [cytoplasm]. diffusion: (S)-lactate [e]<=>[c] (reversible), encoded by KLMA_60040.
- (S)-lactate [cytoplasm] + 1.16708 prot_W0T7W7 [cytoplasm] → (S)-lactate [extracellular]. diffusion: (S)-lactate [e]<=>[c], encoded by MCH1 [KLMA_20423].
- (S)-lactate [extracellular] + 1.16708 prot_W0T7W7 [cytoplasm] → (S)-lactate [cytoplasm]. diffusion: (S)-lactate [e]<=>[c] (reversible), encoded by MCH1 [KLMA_20423].
- (S)-lactate [cytoplasm] + 1.6042 prot_W0T5M8 [cytoplasm] → (S)-lactate [extracellular]. diffusion: (S)-lactate [e]<=>[c], encoded by SSA2 [KLMA_20459].
- (S)-lactate [extracellular] + 1.6042 prot_W0T5M8 [cytoplasm] → (S)-lactate [cytoplasm]. diffusion: (S)-lactate [e]<=>[c] (reversible), encoded by SSA2 [KLMA_20459].
- (S)-lactate [cytoplasm] + 0.921141 prot_W0THY0 [cytoplasm] → (S)-lactate [extracellular]. diffusion: (S)-lactate [e]<=>[c], encoded by SSA3 [KLMA_80367].
- (S)-lactate [extracellular] + 0.921141 prot_W0THY0 [cytoplasm] → (S)-lactate [cytoplasm]. diffusion: (S)-lactate [e]<=>[c] (reversible), encoded by SSA3 [KLMA_80367].
- (S)-lactate [cytoplasm] + 0.864676 prot_W0TEK8 [cytoplasm] → (S)-lactate [extracellular]. diffusion: (S)-lactate [e]<=>[c], encoded by SSB [KLMA_50592].
- (S)-lactate [extracellular] + 0.864676 prot_W0TEK8 [cytoplasm] → (S)-lactate [cytoplasm]. diffusion: (S)-lactate [e]<=>[c] (reversible), encoded by SSB [KLMA_50592].
- (S)-lactate [cytoplasm] + 1.49535 prot_W0T8D4 [cytoplasm] → (S)-lactate [extracellular]. diffusion: (S)-lactate [e]<=>[c], encoded by SSC1 [KLMA_10712].
- (S)-lactate [extracellular] + 1.49535 prot_W0T8D4 [cytoplasm] → (S)-lactate [cytoplasm]. diffusion: (S)-lactate [e]<=>[c] (reversible), encoded by SSC1 [KLMA_10712].
- (S)-lactate [cytoplasm] + 0.561855 prot_W0TD19 [cytoplasm] → (S)-lactate [extracellular]. diffusion: (S)-lactate [e]<=>[c], encoded by SSQ1 [KLMA_50274].
- (S)-lactate [extracellular] + 0.561855 prot_W0TD19 [cytoplasm] → (S)-lactate [cytoplasm]. diffusion: (S)-lactate [e]<=>[c] (reversible), encoded by SSQ1 [KLMA_50274].
- (S)-malate [cytoplasm] + 9.65194 prot_W0TAL8 [cytoplasm] → (S)-malate [extracellular]. diffusion: (S)-malate [c]<=>[e], encoded by GRP78 [KLMA_20691].
- (S)-malate [extracellular] + 9.65194 prot_W0TAL8 [cytoplasm] → (S)-malate [cytoplasm]. diffusion: (S)-malate [c]<=>[e] (reversible), encoded by GRP78 [KLMA_20691].
- (S)-malate [cytoplasm] + 6.56966 prot_W0TEW4 [cytoplasm] → (S)-malate [extracellular]. diffusion: (S)-malate [c]<=>[e], encoded by KLMA_60040.
- (S)-malate [extracellular] + 6.56966 prot_W0TEW4 [cytoplasm] → (S)-malate [cytoplasm]. diffusion: (S)-malate [c]<=>[e] (reversible), encoded by KLMA_60040.
- (S)-malate [cytoplasm] + 8.27372 prot_W0T5M8 [cytoplasm] → (S)-malate [extracellular]. diffusion: (S)-malate [c]<=>[e], encoded by SSA2 [KLMA_20459].
- (S)-malate [extracellular] + 8.27372 prot_W0T5M8 [cytoplasm] → (S)-malate [cytoplasm]. diffusion: (S)-malate [c]<=>[e] (reversible), encoded by SSA2 [KLMA_20459].
- (S)-malate [cytoplasm] + 7.43134 prot_W0THY0 [cytoplasm] → (S)-malate [extracellular]. diffusion: (S)-malate [c]<=>[e], encoded by SSA3 [KLMA_80367].
- (S)-malate [extracellular] + 7.43134 prot_W0THY0 [cytoplasm] → (S)-malate [cytoplasm]. diffusion: (S)-malate [c]<=>[e] (reversible), encoded by SSA3 [KLMA_80367].
- (S)-malate [cytoplasm] + 3.61235 prot_W0TEK8 [cytoplasm] → (S)-malate [extracellular]. diffusion: (S)-malate [c]<=>[e], encoded by SSB [KLMA_50592].
- (S)-malate [extracellular] + 3.61235 prot_W0TEK8 [cytoplasm] → (S)-malate [cytoplasm]. diffusion: (S)-malate [c]<=>[e] (reversible), encoded by SSB [KLMA_50592].
- (S)-malate [cytoplasm] + 8.49594 prot_W0T8D4 [cytoplasm] → (S)-malate [extracellular]. diffusion: (S)-malate [c]<=>[e], encoded by SSC1 [KLMA_10712].
- (S)-malate [extracellular] + 8.49594 prot_W0T8D4 [cytoplasm] → (S)-malate [cytoplasm]. diffusion: (S)-malate [c]<=>[e] (reversible), encoded by SSC1 [KLMA_10712].
- (S)-malate [cytoplasm] + 4.35788 prot_W0TD19 [cytoplasm] → (S)-malate [extracellular]. diffusion: (S)-malate [c]<=>[e], encoded by SSQ1 [KLMA_50274].
- (S)-malate [extracellular] + 4.35788 prot_W0TD19 [cytoplasm] → (S)-malate [cytoplasm]. diffusion: (S)-malate [c]<=>[e] (reversible), encoded by SSQ1 [KLMA_50274].
- 14-demethyllanosterol [extracellular] → 14-demethyllanosterol [cytoplasm]. diffusion: 14-demethyllanosterol[e]<=>[c], no gene assigned.
- 14-demethyllanosterol [cytoplasm] → 14-demethyllanosterol [extracellular]. diffusion: 14-demethyllanosterol[e]<=>[c] (reversible), no gene assigned.
- 2-dehydropantoate [mitochondrion] + 3.07104 prot_W0TEW4 [cytoplasm] → 2-dehydropantoate [cytoplasm]. diffusion: 2-dehydropantoate [m]<=>[c], encoded by KLMA_60040.
- 2-dehydropantoate [cytoplasm] + 3.07104 prot_W0TEW4 [cytoplasm] → 2-dehydropantoate [mitochondrion]. diffusion: 2-dehydropantoate [m]<=>[c] (reversible), encoded by KLMA_60040.
- 2-dehydropantoate [mitochondrion] + 8.15395 prot_W0T8X6 [cytoplasm] → 2-dehydropantoate [cytoplasm]. diffusion: 2-dehydropantoate [m]=>[c], encoded by QCR9 [KLMA_30208].
- 2-isopropylmalate [mitochondrion] + 5.6509 prot_W0TEW4 [cytoplasm] → 2-isopropylmalate [cytoplasm]. diffusion: 2-isopropylmalate [m]<=>[c], encoded by KLMA_60040.
- 2-isopropylmalate [cytoplasm] + 5.6509 prot_W0TEW4 [cytoplasm] → 2-isopropylmalate [mitochondrion]. diffusion: 2-isopropylmalate [m]<=>[c] (reversible), encoded by KLMA_60040.
- 2-isopropylmalate [mitochondrion] + 21.4357 prot_W0T8X6 [cytoplasm] → 2-isopropylmalate [cytoplasm]. diffusion: 2-isopropylmalate [m]=>[c], encoded by QCR9 [KLMA_30208].
- 2-isopropylmalate [cytoplasm] → 2-isopropylmalate [extracellular]. diffusion: 2-isopropylmalate[c]<=>[e], no gene assigned.
- 2-isopropylmalate [extracellular] → 2-isopropylmalate [cytoplasm]. diffusion: 2-isopropylmalate[c]<=>[e] (reversible), no gene assigned.
- 2-methylcitrate [mitochondrion] + 7.83426 prot_W0TEW4 [cytoplasm] → 2-methylcitrate [cytoplasm]. diffusion: 2-methylcitrate [m]<=>[c], encoded by KLMA_60040.
- 2-methylcitrate [cytoplasm] + 7.83426 prot_W0TEW4 [cytoplasm] → 2-methylcitrate [mitochondrion]. diffusion: 2-methylcitrate [m]<=>[c] (reversible), encoded by KLMA_60040.
- 2-oxoglutarate [cytoplasm] + 16.5302 prot_W0TAL8 [cytoplasm] → 2-oxoglutarate [extracellular]. diffusion: 2-oxoglutarate [e]<=>[c], encoded by GRP78 [KLMA_20691].
- 2-oxoglutarate [extracellular] + 16.5302 prot_W0TAL8 [cytoplasm] → 2-oxoglutarate [cytoplasm]. diffusion: 2-oxoglutarate [e]<=>[c] (reversible), encoded by GRP78 [KLMA_20691].
- 2-oxoglutarate [cytoplasm] + 7.07696 prot_W0TEW4 [cytoplasm] → 2-oxoglutarate [extracellular]. diffusion: 2-oxoglutarate [e]<=>[c], encoded by KLMA_60040.
- 2-oxoglutarate [extracellular] + 7.07696 prot_W0TEW4 [cytoplasm] → 2-oxoglutarate [cytoplasm]. diffusion: 2-oxoglutarate [e]<=>[c] (reversible), encoded by KLMA_60040.
- 2-oxoglutarate [cytoplasm] + 6.71922 prot_W0T5M8 [cytoplasm] → 2-oxoglutarate [extracellular]. diffusion: 2-oxoglutarate [e]<=>[c], encoded by SSA2 [KLMA_20459].
- 2-oxoglutarate [extracellular] + 6.71922 prot_W0T5M8 [cytoplasm] → 2-oxoglutarate [cytoplasm]. diffusion: 2-oxoglutarate [e]<=>[c] (reversible), encoded by SSA2 [KLMA_20459].
- 2-oxoglutarate [cytoplasm] + 2.6534 prot_W0THY0 [cytoplasm] → 2-oxoglutarate [extracellular]. diffusion: 2-oxoglutarate [e]<=>[c], encoded by SSA3 [KLMA_80367].
- 2-oxoglutarate [extracellular] + 2.6534 prot_W0THY0 [cytoplasm] → 2-oxoglutarate [cytoplasm]. diffusion: 2-oxoglutarate [e]<=>[c] (reversible), encoded by SSA3 [KLMA_80367].
- 2-oxoglutarate [cytoplasm] + 2.43498 prot_W0TEK8 [cytoplasm] → 2-oxoglutarate [extracellular]. diffusion: 2-oxoglutarate [e]<=>[c], encoded by SSB [KLMA_50592].
- 2-oxoglutarate [extracellular] + 2.43498 prot_W0TEK8 [cytoplasm] → 2-oxoglutarate [cytoplasm]. diffusion: 2-oxoglutarate [e]<=>[c] (reversible), encoded by SSB [KLMA_50592].
- 2-oxoglutarate [cytoplasm] + 5.7469 prot_W0T8D4 [cytoplasm] → 2-oxoglutarate [extracellular]. diffusion: 2-oxoglutarate [e]<=>[c], encoded by SSC1 [KLMA_10712].
- 2-oxoglutarate [extracellular] + 5.7469 prot_W0T8D4 [cytoplasm] → 2-oxoglutarate [cytoplasm]. diffusion: 2-oxoglutarate [e]<=>[c] (reversible), encoded by SSC1 [KLMA_10712].
- 2-oxoglutarate [cytoplasm] + 1.18162 prot_W0TD19 [cytoplasm] → 2-oxoglutarate [extracellular]. diffusion: 2-oxoglutarate [e]<=>[c], encoded by SSQ1 [KLMA_50274].
- 2-oxoglutarate [extracellular] + 1.18162 prot_W0TD19 [cytoplasm] → 2-oxoglutarate [cytoplasm]. diffusion: 2-oxoglutarate [e]<=>[c] (reversible), encoded by SSQ1 [KLMA_50274].
- 2-phenylethanol [extracellular] → 2-phenylethanol [cytoplasm]. diffusion: 2-phenylethanol [e]<=>[c], no gene assigned.
- 2-phenylethanol [cytoplasm] → 2-phenylethanol [extracellular]. diffusion: 2-phenylethanol [e]<=>[c] (reversible), no gene assigned.
- 2-phenylethanol [cytoplasm] → 2-phenylethanol [mitochondrion]. diffusion: 2-phenylethanol [m]<=>[c] (reversible), no gene assigned.
- 2-phenylethanol [mitochondrion] → 2-phenylethanol [cytoplasm]. diffusion: 2-phenylethanol [m]<=>[c], no gene assigned.
- 2'-deoxyadenosine [extracellular] + 6.44262 prot_W0TBQ2 [cytoplasm] → 2'-deoxyadenosine [cytoplasm]. diffusion: 2'-deoxyadenosine [e]<=>[c], encoded by FUN26 [KLMA_30234].
- 2'-deoxyadenosine [cytoplasm] + 6.44262 prot_W0TBQ2 [cytoplasm] → 2'-deoxyadenosine [extracellular]. diffusion: 2'-deoxyadenosine [e]<=>[c] (reversible), encoded by FUN26 [KLMA_30234].
- 2'-deoxyguanosine [extracellular] + 22.5214 prot_W0TBQ2 [cytoplasm] → 2'-deoxyguanosine [cytoplasm]. diffusion: 2'-deoxyguanosine [e]<=>[c], encoded by FUN26 [KLMA_30234].
- 2'-deoxyguanosine [cytoplasm] + 22.5214 prot_W0TBQ2 [cytoplasm] → 2'-deoxyguanosine [extracellular]. diffusion: 2'-deoxyguanosine [e]<=>[c] (reversible), encoded by FUN26 [KLMA_30234].
- 2'-deoxyinosine [extracellular] + 10.5259 prot_W0TBQ2 [cytoplasm] → 2'-deoxyinosine [cytoplasm]. diffusion: 2'-deoxyinosine [e]<=>[c], encoded by FUN26 [KLMA_30234].
- 2'-deoxyinosine [cytoplasm] + 10.5259 prot_W0TBQ2 [cytoplasm] → 2'-deoxyinosine [extracellular]. diffusion: 2'-deoxyinosine [e]<=>[c] (reversible), encoded by FUN26 [KLMA_30234].
- 2'-deoxyuridine [extracellular] + 8.13034 prot_W0TBQ2 [cytoplasm] → 2'-deoxyuridine [cytoplasm]. diffusion: 2'-deoxyuridine [e]<=>[c], encoded by FUN26 [KLMA_30234].
- 2'-deoxyuridine [cytoplasm] + 8.13034 prot_W0TBQ2 [cytoplasm] → 2'-deoxyuridine [extracellular]. diffusion: 2'-deoxyuridine [e]<=>[c] (reversible), encoded by FUN26 [KLMA_30234].
- 3-methoxy-4-hydroxymandelate [mitochondrion] + 191.145 prot_W0T8X6 [cytoplasm] → 3-methoxy-4-hydroxymandelate [cytoplasm]. diffusion: 3-methoxy-4-hydroxymandelate [m]=>[c], encoded by QCR9 [KLMA_30208].
- 3-methoxy-4-hydroxymandelate [cytoplasm] + 5.29578 prot_W0TEW4 [cytoplasm] → 3-methoxy-4-hydroxymandelate [mitochondrion]. diffusion: 3-methoxy-4-hydroxymandelate[ [c]<=>[m], encoded by KLMA_60040.
- 3-methoxy-4-hydroxymandelate [mitochondrion] + 5.29578 prot_W0TEW4 [cytoplasm] → 3-methoxy-4-hydroxymandelate [cytoplasm]. diffusion: 3-methoxy-4-hydroxymandelate[ [c]<=>[m] (reversible), encoded by KLMA_60040.
- 3-methyl-2-oxobutanoate [cytoplasm] → 3-methyl-2-oxobutanoate [endoplasmic Reticulum]. diffusion: 3-methyl-2-oxobutanoate [c]<=>[r], no gene assigned.
- 3-methyl-2-oxobutanoate [endoplasmic Reticulum] → 3-methyl-2-oxobutanoate [cytoplasm]. diffusion: 3-methyl-2-oxobutanoate [c]<=>[r] (reversible), no gene assigned.
- 3-methyl-2-oxobutanoate [cytoplasm] + 9.99852 prot_W0TEW4 [cytoplasm] → 3-methyl-2-oxobutanoate [mitochondrion]. diffusion: 3-methyl-2-oxobutanoate [m]<=>[c] (reversible), encoded by KLMA_60040.
- 3-methyl-2-oxobutanoate [mitochondrion] + 9.99852 prot_W0TEW4 [cytoplasm] → 3-methyl-2-oxobutanoate [cytoplasm]. diffusion: 3-methyl-2-oxobutanoate [m]<=>[c], encoded by KLMA_60040.
- 3-methyl-2-oxobutanoate [mitochondrion] + 33.6877 prot_W0T8X6 [cytoplasm] → 3-methyl-2-oxobutanoate [cytoplasm]. diffusion: 3-methyl-2-oxobutanoate [m]=>[c], encoded by QCR9 [KLMA_30208].
- 3-methylbutanal [cytoplasm] → 3-methylbutanal [extracellular]. diffusion: 3-methylbutanal[c]<=>[e], no gene assigned.
- 3-methylbutanal [extracellular] → 3-methylbutanal [cytoplasm]. diffusion: 3-methylbutanal[c]<=>[e] (reversible), no gene assigned.
- 3-methylbutanal [cytoplasm] → 3-methylbutanal [mitochondrion]. diffusion: 3-methylbutanal[c]<=>[m], no gene assigned.
- 3-methylbutanal [mitochondrion] → 3-methylbutanal [cytoplasm]. diffusion: 3-methylbutanal[c]<=>[m] (reversible), no gene assigned.
- 3,4-dihydroxyphenylacetate [cytoplasm] + 0.619297 prot_W0TEW4 [cytoplasm] → 3,4-dihydroxyphenylacetate [mitochondrion]. diffusion: 3,4-dihydroxyphenylacetate [c]<=>[m], encoded by KLMA_60040.
- 3,4-dihydroxyphenylacetate [mitochondrion] + 0.619297 prot_W0TEW4 [cytoplasm] → 3,4-dihydroxyphenylacetate [cytoplasm]. diffusion: 3,4-dihydroxyphenylacetate [c]<=>[m] (reversible), encoded by KLMA_60040.
- 3,4-dihydroxyphenylacetate [mitochondrion] + 1.64827 prot_W0T8X6 [cytoplasm] → 3,4-dihydroxyphenylacetate [cytoplasm]. diffusion: 3,4-dihydroxyphenylacetate [m]=>[c], encoded by QCR9 [KLMA_30208].
- 4-aminobenzoate [cytoplasm] + 10.5227 prot_W0TAL8 [cytoplasm] → 4-aminobenzoate [extracellular]. diffusion: 4-aminobenzoate [e]<=>[c], encoded by GRP78 [KLMA_20691].
- 4-aminobenzoate [extracellular] + 10.5227 prot_W0TAL8 [cytoplasm] → 4-aminobenzoate [cytoplasm]. diffusion: 4-aminobenzoate [e]<=>[c] (reversible), encoded by GRP78 [KLMA_20691].
- 4-aminobenzoate [cytoplasm] + 4.84705 prot_W0TEW4 [cytoplasm] → 4-aminobenzoate [extracellular]. diffusion: 4-aminobenzoate [e]<=>[c], encoded by KLMA_60040.
- 4-aminobenzoate [extracellular] + 4.84705 prot_W0TEW4 [cytoplasm] → 4-aminobenzoate [cytoplasm]. diffusion: 4-aminobenzoate [e]<=>[c] (reversible), encoded by KLMA_60040.
- 4-aminobenzoate [cytoplasm] + 6.2328 prot_W0T5M8 [cytoplasm] → 4-aminobenzoate [extracellular]. diffusion: 4-aminobenzoate [e]<=>[c], encoded by SSA2 [KLMA_20459].
- 4-aminobenzoate [extracellular] + 6.2328 prot_W0T5M8 [cytoplasm] → 4-aminobenzoate [cytoplasm]. diffusion: 4-aminobenzoate [e]<=>[c] (reversible), encoded by SSA2 [KLMA_20459].
- 4-aminobenzoate [cytoplasm] + 4.55088 prot_W0THY0 [cytoplasm] → 4-aminobenzoate [extracellular]. diffusion: 4-aminobenzoate [e]<=>[c], encoded by SSA3 [KLMA_80367].
- 4-aminobenzoate [extracellular] + 4.55088 prot_W0THY0 [cytoplasm] → 4-aminobenzoate [cytoplasm]. diffusion: 4-aminobenzoate [e]<=>[c] (reversible), encoded by SSA3 [KLMA_80367].
- 4-aminobenzoate [cytoplasm] + 2.99294 prot_W0TEK8 [cytoplasm] → 4-aminobenzoate [extracellular]. diffusion: 4-aminobenzoate [e]<=>[c], encoded by SSB [KLMA_50592].
- 4-aminobenzoate [extracellular] + 2.99294 prot_W0TEK8 [cytoplasm] → 4-aminobenzoate [cytoplasm]. diffusion: 4-aminobenzoate [e]<=>[c] (reversible), encoded by SSB [KLMA_50592].
- 4-aminobenzoate [cytoplasm] + 6.74417 prot_W0T8D4 [cytoplasm] → 4-aminobenzoate [extracellular]. diffusion: 4-aminobenzoate [e]<=>[c], encoded by SSC1 [KLMA_10712].
- 4-aminobenzoate [extracellular] + 6.74417 prot_W0T8D4 [cytoplasm] → 4-aminobenzoate [cytoplasm]. diffusion: 4-aminobenzoate [e]<=>[c] (reversible), encoded by SSC1 [KLMA_10712].
- 4-aminobenzoate [cytoplasm] + 2.0375 prot_W0TD19 [cytoplasm] → 4-aminobenzoate [extracellular]. diffusion: 4-aminobenzoate [e]<=>[c], encoded by SSQ1 [KLMA_50274].
- 4-aminobenzoate [extracellular] + 2.0375 prot_W0TD19 [cytoplasm] → 4-aminobenzoate [cytoplasm]. diffusion: 4-aminobenzoate [e]<=>[c] (reversible), encoded by SSQ1 [KLMA_50274].
- 4-methyl-2-oxopentanoate [mitochondrion] + 10.6015 prot_W0TEW4 [cytoplasm] → 4-methyl-2-oxopentanoate [cytoplasm]. diffusion: 4-methyl-2-oxopentanoate [m]<=>[c], encoded by KLMA_60040.
- 4-methyl-2-oxopentanoate [cytoplasm] + 10.6015 prot_W0TEW4 [cytoplasm] → 4-methyl-2-oxopentanoate [mitochondrion]. diffusion: 4-methyl-2-oxopentanoate [m]<=>[c] (reversible), encoded by KLMA_60040.
- 4-methyl-2-oxopentanoate [mitochondrion] + 48.8661 prot_W0T8X6 [cytoplasm] → 4-methyl-2-oxopentanoate [cytoplasm]. diffusion: 4-methyl-2-oxopentanoate [m]=>[c], encoded by QCR9 [KLMA_30208].
- 5-aminolevulinate [cytoplasm] → 5-aminolevulinate [mitochondrion]. diffusion: 5-aminolevulinate[c]<=>[m], no gene assigned.
- 5-aminolevulinate [mitochondrion] → 5-aminolevulinate [cytoplasm]. diffusion: 5-aminolevulinate[c]<=>[m] (reversible), no gene assigned.
- 5-formyltetrahydrofolic acid [extracellular] → 5-formyltetrahydrofolic acid [cytoplasm]. diffusion: 5-formyltetrahydrofolic acid[e]<=>[c], no gene assigned.
- 5-formyltetrahydrofolic acid [cytoplasm] → 5-formyltetrahydrofolic acid [extracellular]. diffusion: 5-formyltetrahydrofolic acid[e]<=>[c] (reversible), no gene assigned.
- 7,8-diaminononanoate [extracellular] → 7,8-diaminononanoate [cytoplasm]. diffusion: 7,8-diaminononanoate[e]<=>[c], no gene assigned.
- 7,8-diaminononanoate [cytoplasm] → 7,8-diaminononanoate [extracellular]. diffusion: 7,8-diaminononanoate[e]<=>[c] (reversible), no gene assigned.
- 9H-xanthine [extracellular] → 9H-xanthine [cytoplasm]. diffusion: 9H-xanthine[e]<=>[c], no gene assigned.
- 9H-xanthine [cytoplasm] → 9H-xanthine [extracellular]. diffusion: 9H-xanthine[e]<=>[c] (reversible), no gene assigned.
- acetaldehyde [extracellular] → acetaldehyde [cytoplasm]. diffusion: acetaldehyde[e]<=>[c], no gene assigned.
- acetaldehyde [cytoplasm] → acetaldehyde [extracellular]. diffusion: acetaldehyde[e]<=>[c] (reversible), no gene assigned.
- acetaldehyde [cytoplasm] → acetaldehyde [mitochondrion]. diffusion: acetaldehyde[m]<=>[c] (reversible), no gene assigned.
- acetaldehyde [mitochondrion] → acetaldehyde [cytoplasm]. diffusion: acetaldehyde[m]<=>[c], no gene assigned.
- acetate [cytoplasm] + 7.4528 prot_W0TEW4 [cytoplasm] → acetate [mitochondrion]. diffusion: acetate [c]<=>[m], encoded by KLMA_60040.
- acetate [mitochondrion] + 7.4528 prot_W0TEW4 [cytoplasm] → acetate [cytoplasm]. diffusion: acetate [c]<=>[m] (reversible), encoded by KLMA_60040.
- acetate [cytoplasm] + 6.75661 prot_W0T4E2 [cytoplasm] → acetate [extracellular]. diffusion: acetate [e]<=>[c] (reversible), encoded by ADY2 [KLMA_20009].
- acetate [extracellular] + 6.75661 prot_W0T4E2 [cytoplasm] → acetate [cytoplasm]. diffusion: acetate [e]<=>[c], encoded by ADY2 [KLMA_20009].
- acetate [cytoplasm] + 2.87424 prot_W0THY0 [cytoplasm] → acetate [extracellular]. diffusion: acetate [e]<=>[c] (reversible), encoded by SSA3 [KLMA_80367].
- acetate [extracellular] + 2.87424 prot_W0THY0 [cytoplasm] → acetate [cytoplasm]. diffusion: acetate [e]<=>[c], encoded by SSA3 [KLMA_80367].
- acetate [cytoplasm] + 2.70723 prot_W0TEK8 [cytoplasm] → acetate [extracellular]. diffusion: acetate [e]<=>[c] (reversible), encoded by SSB [KLMA_50592].
- acetate [extracellular] + 2.70723 prot_W0TEK8 [cytoplasm] → acetate [cytoplasm]. diffusion: acetate [e]<=>[c], encoded by SSB [KLMA_50592].
- acetate [cytoplasm] + 6.44276 prot_W0T8D4 [cytoplasm] → acetate [extracellular]. diffusion: acetate [e]<=>[c] (reversible), encoded by SSC1 [KLMA_10712].
- acetate [extracellular] + 6.44276 prot_W0T8D4 [cytoplasm] → acetate [cytoplasm]. diffusion: acetate [e]<=>[c], encoded by SSC1 [KLMA_10712].
- acetate [cytoplasm] + 1.29482 prot_W0TD19 [cytoplasm] → acetate [extracellular]. diffusion: acetate [e]<=>[c] (reversible), encoded by SSQ1 [KLMA_50274].
- acetate [extracellular] + 1.29482 prot_W0TD19 [cytoplasm] → acetate [cytoplasm]. diffusion: acetate [e]<=>[c], encoded by SSQ1 [KLMA_50274].
- acetate [cytoplasm] + 0.445726 prot_W0T4M1 [cytoplasm] → acetate [extracellular]. diffusion: acetate [e]<=>[c] (reversible), encoded by ADY2 [KLMA_20099].
- acetate [extracellular] + 0.445726 prot_W0T4M1 [cytoplasm] → acetate [cytoplasm]. diffusion: acetate [e]<=>[c], encoded by ADY2 [KLMA_20099].
- acetate [cytoplasm] + 40.7225 prot_W0TGX8 [cytoplasm] → acetate [extracellular]. diffusion: acetate [e]<=>[c] (reversible), encoded by ADY2 [KLMA_70455].
- acetate [extracellular] + 40.7225 prot_W0TGX8 [cytoplasm] → acetate [cytoplasm]. diffusion: acetate [e]<=>[c], encoded by ADY2 [KLMA_70455].
- acetate [cytoplasm] + 0.798681 prot_W0TAB1 [cytoplasm] → acetate [extracellular]. diffusion: acetate [e]<=>[c] (reversible), encoded by ATO2 [KLMA_20586].
- acetate [extracellular] + 0.798681 prot_W0TAB1 [cytoplasm] → acetate [cytoplasm]. diffusion: acetate [e]<=>[c], encoded by ATO2 [KLMA_20586].
- acetate [cytoplasm] + 6.60811 prot_W0T6L0 [cytoplasm] → acetate [extracellular]. diffusion: acetate [e]<=>[c] (reversible), encoded by ATO3 [KLMA_20587].
- acetate [extracellular] + 6.60811 prot_W0T6L0 [cytoplasm] → acetate [cytoplasm]. diffusion: acetate [e]<=>[c], encoded by ATO3 [KLMA_20587].
- acetate [cytoplasm] + 17.4726 prot_W0TAL8 [cytoplasm] → acetate [extracellular]. diffusion: acetate [e]<=>[c] (reversible), encoded by GRP78 [KLMA_20691].
- acetate [extracellular] + 17.4726 prot_W0TAL8 [cytoplasm] → acetate [cytoplasm]. diffusion: acetate [e]<=>[c], encoded by GRP78 [KLMA_20691].
- acetate [cytoplasm] + 7.4528 prot_W0TEW4 [cytoplasm] → acetate [extracellular]. diffusion: acetate [e]<=>[c] (reversible), encoded by KLMA_60040.
- acetate [extracellular] + 7.4528 prot_W0TEW4 [cytoplasm] → acetate [cytoplasm]. diffusion: acetate [e]<=>[c], encoded by KLMA_60040.
- acetate [cytoplasm] + 6.2571 prot_W0T7W7 [cytoplasm] → acetate [extracellular]. diffusion: acetate [e]<=>[c] (reversible), encoded by MCH1 [KLMA_20423].
- acetate [extracellular] + 6.2571 prot_W0T7W7 [cytoplasm] → acetate [cytoplasm]. diffusion: acetate [e]<=>[c], encoded by MCH1 [KLMA_20423].
- acetate [cytoplasm] + 8.544 prot_W0T5M8 [cytoplasm] → acetate [extracellular]. diffusion: acetate [e]<=>[c] (reversible), encoded by SSA2 [KLMA_20459].
- acetate [extracellular] + 8.544 prot_W0T5M8 [cytoplasm] → acetate [cytoplasm]. diffusion: acetate [e]<=>[c], encoded by SSA2 [KLMA_20459].
- acetate [mitochondrion] + 50.3599 prot_W0T8X6 [cytoplasm] → acetate [cytoplasm]. diffusion: acetate [m]=>[c], encoded by QCR9 [KLMA_30208].
- adenosine [extracellular] + 5.87641 prot_W0TBQ2 [cytoplasm] → adenosine [cytoplasm]. diffusion: adenosine [e]<=>[c], encoded by FUN26 [KLMA_30234].
- adenosine [cytoplasm] + 5.87641 prot_W0TBQ2 [cytoplasm] → adenosine [extracellular]. diffusion: adenosine [e]<=>[c] (reversible), encoded by FUN26 [KLMA_30234].
- adenosine 3',5'-bismonophosphate [extracellular] + 6.14863 prot_W0TBQ2 [cytoplasm] → adenosine 3',5'-bismonophosphate [cytoplasm]. diffusion: adenosine 3',5'-bismonophosphate [e]<=>[c], encoded by FUN26 [KLMA_30234].
- adenosine 3',5'-bismonophosphate [cytoplasm] + 6.14863 prot_W0TBQ2 [cytoplasm] → adenosine 3',5'-bismonophosphate [extracellular]. diffusion: adenosine 3',5'-bismonophosphate [e]<=>[c] (reversible), encoded by FUN26 [KLMA_30234].
- alpha-D-glucosamine 6-phosphate [extracellular] → alpha-D-glucosamine 6-phosphate [cytoplasm]. diffusion: alpha-D-glucosamine 6-phosphate[e]<=>[c], no gene assigned.
- alpha-D-glucosamine 6-phosphate [cytoplasm] → alpha-D-glucosamine 6-phosphate [extracellular]. diffusion: alpha-D-glucosamine 6-phosphate[e]<=>[c] (reversible), no gene assigned.
- alpha-D-glucose [extracellular] + 0.470562 prot_W0T3I1 [cytoplasm] → alpha-D-glucose [cytoplasm]. diffusion: alpha-D-glucose [e]<=>[c], encoded by HGT1 [KLMA_10545].
- alpha-D-glucose [cytoplasm] + 0.470562 prot_W0T3I1 [cytoplasm] → alpha-D-glucose [extracellular]. diffusion: alpha-D-glucose [e]<=>[c] (reversible), encoded by HGT1 [KLMA_10545].
- alpha-D-glucose [extracellular] + 5.92075 prot_W0TDX2 [cytoplasm] → alpha-D-glucose [cytoplasm]. diffusion: alpha-D-glucose [e]<=>[c], encoded by KHT2 [KLMA_50362].
- alpha-D-glucose [cytoplasm] + 5.92075 prot_W0TDX2 [cytoplasm] → alpha-D-glucose [extracellular]. diffusion: alpha-D-glucose [e]<=>[c] (reversible), encoded by KHT2 [KLMA_50362].
- alpha-D-glucose [extracellular] + 7.00149 prot_W0T642 [cytoplasm] → alpha-D-glucose [cytoplasm]. diffusion: alpha-D-glucose [e]<=>[c], encoded by KLMA_20402.
- alpha-D-glucose [cytoplasm] + 7.00149 prot_W0T642 [cytoplasm] → alpha-D-glucose [extracellular]. diffusion: alpha-D-glucose [e]<=>[c] (reversible), encoded by KLMA_20402.
- alpha-D-glucose [extracellular] + 7.67946 prot_W0T7K8 [cytoplasm] → alpha-D-glucose [cytoplasm]. diffusion: alpha-D-glucose [e]<=>[c], encoded by KLMA_20580.
- alpha-D-glucose [cytoplasm] + 7.67946 prot_W0T7K8 [cytoplasm] → alpha-D-glucose [extracellular]. diffusion: alpha-D-glucose [e]<=>[c] (reversible), encoded by KLMA_20580.
- alpha-D-glucose [extracellular] + 3.88658 prot_W0TFS5 [cytoplasm] → alpha-D-glucose [cytoplasm]. diffusion: alpha-D-glucose [e]<=>[c], encoded by KLMA_70050.
- alpha-D-glucose [cytoplasm] + 3.88658 prot_W0TFS5 [cytoplasm] → alpha-D-glucose [extracellular]. diffusion: alpha-D-glucose [e]<=>[c] (reversible), encoded by KLMA_70050.
- alpha-D-glucose [extracellular] + 12.4654 prot_W0T8B1 [cytoplasm] → alpha-D-glucose [cytoplasm]. diffusion: alpha-D-glucose [e]<=>[c], encoded by LAC12 [KLMA_20830].
- alpha-D-glucose [cytoplasm] + 12.4654 prot_W0T8B1 [cytoplasm] → alpha-D-glucose [extracellular]. diffusion: alpha-D-glucose [e]<=>[c] (reversible), encoded by LAC12 [KLMA_20830].
- alpha-D-glucose [extracellular] + 1.93611 prot_W0T7D8 [cytoplasm] → alpha-D-glucose [cytoplasm]. diffusion: alpha-D-glucose [e]<=>[c], encoded by LAC12 [KLMA_30010].
- alpha-D-glucose [cytoplasm] + 1.93611 prot_W0T7D8 [cytoplasm] → alpha-D-glucose [extracellular]. diffusion: alpha-D-glucose [e]<=>[c] (reversible), encoded by LAC12 [KLMA_30010].
- alpha-D-glucose [extracellular] + 2.03967 prot_W0TAG2 [cytoplasm] → alpha-D-glucose [cytoplasm]. diffusion: alpha-D-glucose [e]<=>[c], encoded by LAC12 [KLMA_30728].
- alpha-D-glucose [cytoplasm] + 2.03967 prot_W0TAG2 [cytoplasm] → alpha-D-glucose [extracellular]. diffusion: alpha-D-glucose [e]<=>[c] (reversible), encoded by LAC12 [KLMA_30728].
- alpha-D-glucose [extracellular] + 2.16894 prot_W0THP1 [cytoplasm] → alpha-D-glucose [cytoplasm]. diffusion: alpha-D-glucose [e]<=>[c], encoded by LAC12 [KLMA_80005].
- alpha-D-glucose [cytoplasm] + 2.16894 prot_W0THP1 [cytoplasm] → alpha-D-glucose [extracellular]. diffusion: alpha-D-glucose [e]<=>[c] (reversible), encoded by LAC12 [KLMA_80005].
- alpha-D-glucose [extracellular] + 5.1492 prot_W0T8E6 [cytoplasm] → alpha-D-glucose [cytoplasm]. diffusion: alpha-D-glucose [e]<=>[c], encoded by PLT5 [KLMA_20638].
- alpha-D-glucose [cytoplasm] + 5.1492 prot_W0T8E6 [cytoplasm] → alpha-D-glucose [extracellular]. diffusion: alpha-D-glucose [e]<=>[c] (reversible), encoded by PLT5 [KLMA_20638].
- alpha-D-glucose [extracellular] + 4.45324 prot_W0TBK0 [cytoplasm] → alpha-D-glucose [cytoplasm]. diffusion: alpha-D-glucose [e]<=>[c], encoded by RAG1 [KLMA_50363].
- alpha-D-glucose [cytoplasm] + 4.45324 prot_W0TBK0 [cytoplasm] → alpha-D-glucose [extracellular]. diffusion: alpha-D-glucose [e]<=>[c] (reversible), encoded by RAG1 [KLMA_50363].
- alpha-D-glucose [extracellular] + 0.322107 prot_W0T533 [cytoplasm] → alpha-D-glucose [cytoplasm]. diffusion: alpha-D-glucose [e]<=>[c], encoded by HGT1 [KLMA_10546].
- alpha-D-glucose [cytoplasm] + 0.322107 prot_W0T533 [cytoplasm] → alpha-D-glucose [extracellular]. diffusion: alpha-D-glucose [e]<=>[c] (reversible), encoded by HGT1 [KLMA_10546].
- alpha-D-glucose [extracellular] + 6.94268 prot_W0TD85 [cytoplasm] → alpha-D-glucose [cytoplasm]. diffusion: alpha-D-glucose [e]<=>[c], encoded by RAG1 [KLMA_50364].
- alpha-D-glucose [cytoplasm] + 6.94268 prot_W0TD85 [cytoplasm] → alpha-D-glucose [extracellular]. diffusion: alpha-D-glucose [e]<=>[c] (reversible), encoded by RAG1 [KLMA_50364].
- alpha-D-glucose [extracellular] + 4.05542 prot_W0TFH8 [cytoplasm] → alpha-D-glucose [cytoplasm]. diffusion: alpha-D-glucose [e]<=>[c], encoded by SNF3 [KLMA_60507].
- alpha-D-glucose [cytoplasm] + 4.05542 prot_W0TFH8 [cytoplasm] → alpha-D-glucose [extracellular]. diffusion: alpha-D-glucose [e]<=>[c] (reversible), encoded by SNF3 [KLMA_60507].
- alpha-D-glucose [extracellular] + 1.55075 prot_W0T8F6 [cytoplasm] → alpha-D-glucose [cytoplasm]. diffusion: alpha-D-glucose [e]<=>[c], encoded by STL1 [KLMA_30607].
- alpha-D-glucose [cytoplasm] + 1.55075 prot_W0T8F6 [cytoplasm] → alpha-D-glucose [extracellular]. diffusion: alpha-D-glucose [e]<=>[c] (reversible), encoded by STL1 [KLMA_30607].
- alpha-D-glucose [extracellular] + 2.45459 prot_W0TF87 [cytoplasm] → alpha-D-glucose [cytoplasm]. diffusion: alpha-D-glucose [e]<=>[c], encoded by STL1 [KLMA_60180].
- alpha-D-glucose [cytoplasm] + 2.45459 prot_W0TF87 [cytoplasm] → alpha-D-glucose [extracellular]. diffusion: alpha-D-glucose [e]<=>[c] (reversible), encoded by STL1 [KLMA_60180].
- alpha-D-glucose [extracellular] + 10.2166 prot_W0T9M2 [cytoplasm] → alpha-D-glucose [cytoplasm]. diffusion: alpha-D-glucose [e]<=>[c], encoded by TPO1 [KLMA_40096].
- alpha-D-glucose [cytoplasm] + 10.2166 prot_W0T9M2 [cytoplasm] → alpha-D-glucose [extracellular]. diffusion: alpha-D-glucose [e]<=>[c] (reversible), encoded by TPO1 [KLMA_40096].
- alpha-D-glucose [extracellular] + 139.854 prot_W0T5W3 [cytoplasm] → alpha-D-glucose [cytoplasm]. diffusion: alpha-D-glucose [e]<=>[c], encoded by TPO3 [KLMA_20544].
- alpha-D-glucose [cytoplasm] + 139.854 prot_W0T5W3 [cytoplasm] → alpha-D-glucose [extracellular]. diffusion: alpha-D-glucose [e]<=>[c] (reversible), encoded by TPO3 [KLMA_20544].
- alpha-D-glucose [extracellular] + 3.96218 prot_W0TG06 [cytoplasm] → alpha-D-glucose [cytoplasm]. diffusion: alpha-D-glucose [e]<=>[c], encoded by ywtG [KLMA_70145].
- alpha-D-glucose [cytoplasm] + 3.96218 prot_W0TG06 [cytoplasm] → alpha-D-glucose [extracellular]. diffusion: alpha-D-glucose [e]<=>[c] (reversible), encoded by ywtG [KLMA_70145].
- alpha-D-glucose [extracellular] + 1.72467 prot_W0TFK2 [cytoplasm] → alpha-D-glucose [cytoplasm]. diffusion: alpha-D-glucose [e]<=>[c], encoded by ywtG [KLMA_80101].
- alpha-D-glucose [cytoplasm] + 1.72467 prot_W0TFK2 [cytoplasm] → alpha-D-glucose [extracellular]. diffusion: alpha-D-glucose [e]<=>[c] (reversible), encoded by ywtG [KLMA_80101].
- alpha-D-glucose [extracellular] + 0.194039 prot_W0T7U4 [cytoplasm] → alpha-D-glucose [cytoplasm]. diffusion: alpha-D-glucose [e]<=>[c], encoded by HGT1 [KLMA_10547].
- alpha-D-glucose [cytoplasm] + 0.194039 prot_W0T7U4 [cytoplasm] → alpha-D-glucose [extracellular]. diffusion: alpha-D-glucose [e]<=>[c] (reversible), encoded by HGT1 [KLMA_10547].
- alpha-D-glucose [extracellular] + 0.468917 prot_W0TCZ7 [cytoplasm] → alpha-D-glucose [cytoplasm]. diffusion: alpha-D-glucose [e]<=>[c], encoded by HGT1 [KLMA_50032].
- alpha-D-glucose [cytoplasm] + 0.468917 prot_W0TCZ7 [cytoplasm] → alpha-D-glucose [extracellular]. diffusion: alpha-D-glucose [e]<=>[c] (reversible), encoded by HGT1 [KLMA_50032].
- alpha-D-glucose [extracellular] + 8.43604 prot_W0TH43 [cytoplasm] → alpha-D-glucose [cytoplasm]. diffusion: alpha-D-glucose [e]<=>[c], encoded by HXT14 [KLMA_80389].
- alpha-D-glucose [cytoplasm] + 8.43604 prot_W0TH43 [cytoplasm] → alpha-D-glucose [extracellular]. diffusion: alpha-D-glucose [e]<=>[c] (reversible), encoded by HXT14 [KLMA_80389].
- alpha-D-glucose [extracellular] + 5.02855 prot_W0TGD9 [cytoplasm] → alpha-D-glucose [cytoplasm]. diffusion: alpha-D-glucose [e]<=>[c], encoded by HXT15 [KLMA_70003].
- alpha-D-glucose [cytoplasm] + 5.02855 prot_W0TGD9 [cytoplasm] → alpha-D-glucose [extracellular]. diffusion: alpha-D-glucose [e]<=>[c] (reversible), encoded by HXT15 [KLMA_70003].
- alpha-D-glucose [extracellular] + 9.93961 prot_W0TK97 [cytoplasm] → alpha-D-glucose [cytoplasm]. diffusion: alpha-D-glucose [e]<=>[c], encoded by ITR2 [KLMA_80273].
- alpha-D-glucose [cytoplasm] + 9.93961 prot_W0TK97 [cytoplasm] → alpha-D-glucose [extracellular]. diffusion: alpha-D-glucose [e]<=>[c] (reversible), encoded by ITR2 [KLMA_80273].
- alpha-D-glucose [extracellular] + 5.79293 prot_W0TFY3 [cytoplasm] → alpha-D-glucose [cytoplasm]. diffusion: alpha-D-glucose [e]<=>[c], encoded by KHT2 [KLMA_50360].
- alpha-D-glucose [cytoplasm] + 5.79293 prot_W0TFY3 [cytoplasm] → alpha-D-glucose [extracellular]. diffusion: alpha-D-glucose [e]<=>[c] (reversible), encoded by KHT2 [KLMA_50360].
- alpha-D-glucose [extracellular] + 8.11867 prot_W0TC80 [cytoplasm] → alpha-D-glucose [cytoplasm]. diffusion: alpha-D-glucose [e]<=>[c], encoded by KHT2 [KLMA_50361].
- alpha-D-glucose [cytoplasm] + 8.11867 prot_W0TC80 [cytoplasm] → alpha-D-glucose [extracellular]. diffusion: alpha-D-glucose [e]<=>[c] (reversible), encoded by KHT2 [KLMA_50361].
- ascorbate [cytoplasm] + 16.1704 prot_W0TAL8 [cytoplasm] → ascorbate [extracellular]. diffusion: ascorbate [e]<=>[c], encoded by GRP78 [KLMA_20691].
- ascorbate [extracellular] + 16.1704 prot_W0TAL8 [cytoplasm] → ascorbate [cytoplasm]. diffusion: ascorbate [e]<=>[c] (reversible), encoded by GRP78 [KLMA_20691].
- ascorbate [cytoplasm] + 6.18812 prot_W0TEW4 [cytoplasm] → ascorbate [extracellular]. diffusion: ascorbate [e]<=>[c], encoded by KLMA_60040.
- ascorbate [extracellular] + 6.18812 prot_W0TEW4 [cytoplasm] → ascorbate [cytoplasm]. diffusion: ascorbate [e]<=>[c] (reversible), encoded by KLMA_60040.
- ascorbate [cytoplasm] + 5.85159 prot_W0T5M8 [cytoplasm] → ascorbate [extracellular]. diffusion: ascorbate [e]<=>[c], encoded by SSA2 [KLMA_20459].
- ascorbate [extracellular] + 5.85159 prot_W0T5M8 [cytoplasm] → ascorbate [cytoplasm]. diffusion: ascorbate [e]<=>[c] (reversible), encoded by SSA2 [KLMA_20459].
- ascorbate [cytoplasm] + 3.09846 prot_W0THY0 [cytoplasm] → ascorbate [extracellular]. diffusion: ascorbate [e]<=>[c], encoded by SSA3 [KLMA_80367].
- ascorbate [extracellular] + 3.09846 prot_W0THY0 [cytoplasm] → ascorbate [cytoplasm]. diffusion: ascorbate [e]<=>[c] (reversible), encoded by SSA3 [KLMA_80367].
- ascorbate [cytoplasm] + 2.392 prot_W0TEK8 [cytoplasm] → ascorbate [extracellular]. diffusion: ascorbate [e]<=>[c], encoded by SSB [KLMA_50592].
- ascorbate [extracellular] + 2.392 prot_W0TEK8 [cytoplasm] → ascorbate [cytoplasm]. diffusion: ascorbate [e]<=>[c] (reversible), encoded by SSB [KLMA_50592].
- ascorbate [cytoplasm] + 4.57037 prot_W0T8D4 [cytoplasm] → ascorbate [extracellular]. diffusion: ascorbate [e]<=>[c], encoded by SSC1 [KLMA_10712].